Amino Acid Metabolism in an organism or community that the file does not name
Subsystem of ML_bin_25_pep (JianfengLiu1/Biohydrogen_GEMs_iMeta), a genome-scale metabolic model of an organism or community that the file does not name. It holds 26 reactions and 4 genes.
The model file names no subsystems; reactions are grouped by the subsystem or pathway that their identifiers have in BiGG, VMH, KEGG or MetaCyc, so a group may be only a fragment of its pathway.

1. Aminopeptidase (AMPEP1)
   Gly asn L + H2O ⇌ L-Asparagine + Glycine  (cytosol)
   Genes: ML_bin_25_GM002099

2. Aminopeptidase (AMPEP10)
   Gly asp L + H2O ⇌ L-Aspartate + Glycine  (cytosol)
   Genes: ML_bin_25_GM002099

3. Aminopeptidase (AMPEP13)
   Ala L asp L + H2O ⇌ L-Alanine + L-Aspartate  (cytosol)
   Genes: ML_bin_25_GM002099

4. L-alanine dehydrogenase (ALAD_L), EC 1.4.1.1
   L-Alanine + H2O + NAD+ → H+ + NADH + Ammonium + Pyruvate  (cytosol)
   Genes: ML_bin_25_GM001707
   Rhea 18405, 18406; KEGG R00396; MetaNetX MNXR95687

5. Aminopeptidase (AMPEP12)
   Ala-Gln + H2O ⇌ L-Alanine + L-Glutamine  (cytosol)
   Genes: ML_bin_25_GM002099

6. Aminopeptidase (AMPEP14)
   H2O + H+ + Met L ala L C8H16N2O3S ⇌ L-Alanine + L-Methionine  (cytosol)
   Genes: ML_bin_25_GM002099

7. Aminopeptidase (AMPEP2)
   Ala-L-Thr-L + H2O ⇌ L-Alanine + L-Threonine  (cytosol)
   Genes: ML_bin_25_GM002099

8. Aminopeptidase (AMPEP4)
   L-alanylglycine + H2O ⇌ L-Alanine + Glycine  (cytosol)
   Genes: ML_bin_25_GM002099

9. Aminopeptidase (AMPEP5)
   Ala L glu L + H2O ⇌ L-Alanine + L-Glutamate  (cytosol)
   Genes: ML_bin_25_GM002099

10. Aminopeptidase (AMPEP6)
   Ala-Leu + H2O ⇌ L-Alanine + L-Leucine  (cytosol)
   Genes: ML_bin_25_GM002099

11. Aminopeptidase (AMPEP7)
   Ala-His + H2O ⇌ L-Alanine + L-Histidine  (cytosol)
   Genes: ML_bin_25_GM002099

12. Gly-Leu aminopeptidase (GLYLEUAP)
   Gly-Leu + H2O ⇌ Glycine + L-Leucine + H+  (cytosol)
   Genes: ML_bin_25_GM002099

13. Aminopeptidase (AMPEP3)
   Gly-Gln + H2O ⇌ L-Glutamine + Glycine  (cytosol)
   Genes: ML_bin_25_GM002099

14. Aminopeptidase (AMPEP8)
   Gly glu L + H2O ⇌ L-Glutamate + Glycine  (cytosol)
   Genes: ML_bin_25_GM002099

15. Aminopeptidase (AMPEP9)
   Gly-Met + H2O ⇌ Glycine + L-Methionine  (cytosol)
   Genes: ML_bin_25_GM002099

16. Gly-Cys aminopeptidase (GLYCYSAP)
   Gly-Cys + H2O ⇌ L-Cysteine + Glycine + H+  (cytosol)
   Genes: ML_bin_25_GM002099

17. Gly-Phe aminopeptidase (GLYPHEAP)
   Gly-Phe + H2O ⇌ Glycine + L-Phenylalanine + H+  (cytosol)
   Genes: ML_bin_25_GM002099

18. Gly-Try aminopeptidase (GLYTYRAP)
   Gly-Tyr + H2O ⇌ Glycine + L-Tyrosine + H+  (cytosol)
   Genes: ML_bin_25_GM002099

19. Aminopeptidase (AMPEP11)
   Gly pro L C7H12N2O3 + H2O → Glycine + H+ + L-Proline  (cytosol)
   Genes: ML_bin_25_GM002099

20. Aminopeptidase (AMPEP16)
   H2O + Lysine-glutamine-glycine tripeptide → L-Glutamate + Glycine + L-Lysine  (cytosol)
   Genes: ML_bin_25_GM002099

21. Aminopeptidase (AMPEP17)
   Glycine-glycine-glutamine tripeptide + H2O → L-Glutamine + 2 Glycine  (cytosol)
   Genes: ML_bin_25_GM002099

22. Aminopeptidase (AMPEP18)
   H2O + Serine-glutamine-glycine tripeptide → L-Glutamate + Glycine + L-Serine  (cytosol)
   Genes: ML_bin_25_GM002099

23. 3-deoxy-D-arabino-heptulosonate 7-phosphate synthetase (DDPA_1)
   D-Erythrose 4-phosphate + H2O + Phosphoenolpyruvate → 2-Dehydro-3-deoxy-D-arabino-heptonate 7-phosphate + Phosphate  (cytosol)
   Genes: ML_bin_25_GM000518

24. 5-methyltetrahydropteroyltriglutamate methyltransferase (MHPGLUT2)
   S-Adenosyl-L-homocysteine + H+ + 5 Methyltetrahydropteroyltri L glutamate C25H36N8O12 ⇌ S-Adenosyl-L-methionine + Tetrahydropteroyltri L glutamate C24H34N8O12  (cytosol)

25. Ornithine carbamoyltransferase (OCBT_2)
   Carbamoyl phosphate + Ornithine ⇌ L-Citrulline + H+ + Phosphate  (cytosol)
   Genes: ML_bin_25_GM000492

26. Shikimate kinase (SHKK_1)
   ATP + Shikimate → ADP + Shikimate 5-phosphate + H+  (cytosol)